One subsystem of Path2Models BMID000000141883, a genome-scale metabolic model of Verminephrobacter eiseniae (strain EF01-2): 2 reactions and 3 genes.
The model assigns no subsystems; reactions are grouped by the KEGG pathway of their KEGG reaction, so a group may be only a fragment of its pathway. Arrows are two-way because the pipeline did not curate directions.

reaction | equation | compartment | EC | gene rule | PMID
R05506 | CoA + 3-oxo-3-phenylpropionyl-CoA <=> acetyl-CoA(4-) + benzoyl-CoA | intracellular | 2.3.1.-, 2.3.1.16 | pcaF | -
R05440 | H(+) + NADH(2-) + ethylbenzene + dioxygen <=> cis-1,2-dihydro-3-ethylcatechol + NAD(+) | intracellular | 1.14.12.- | VEIS_RS13590 or VEIS_RS22280 | -

Subsystem: Ethylbenzene degradation